Path2Models BMID000000142551: Cysteine and methionine metabolism
Organism: Escherichia coli O104:H4 (strain 2009EL-2050)
34 reactions and 26 genes.
The model assigns no subsystems; reactions are grouped by the KEGG pathway of their KEGG reaction, so a group may be only a fragment of its pathway. Arrows are two-way because the pipeline did not curate directions.

reaction | equation | compartment | EC | gene rule | PMID
MNXR861_i: ATP:L-aspartate 4-phosphotransferase | ATP + L-aspartate(1-) ⇌ 4-phosphonato-L-aspartic acid(2-) + ADP | intracellular | 2.7.2.4 | O3M_21430 or O3M_23665 or O3M_24055 | -
MNXR832_i: L-Aspartate-4-semialdehyde:NADP+ oxidoreductase (phosphorylating) | H(+) + 4-phosphonato-L-aspartic acid(2-) + NADPH ⇌ L-aspartate 4-semialdehyde + NADP(+) + phosphate | intracellular | 1.2.1.11 | O3M_01930 | -
MNXR3044_i: L-Homoserine:NAD+ oxidoreductase | H(+) + NADH(2-) + L-aspartate 4-semialdehyde ⇌ L-homoserine zwitterion + NAD(+) | intracellular | 1.1.1.3 | O3M_21430 or O3M_24055 | -
MNXR3045_i: L-homoserine:NADP+ oxidoreductase | H(+) + L-aspartate 4-semialdehyde + NADPH ⇌ L-homoserine zwitterion + NADP(+) | intracellular | 1.1.1.3 | O3M_21430 or O3M_24055 | -
MNXR3051_i: Succinyl-CoA:L-homoserine O-succinyltransferase | CoA + O-succinyl-L-homoserinate(1-) ⇌ L-homoserine zwitterion + succinyl-CoA(5-) | intracellular | 2.3.1.46 | O3M_23735 | -
MNXR55735_i: Methylthioadenosine methylthioribohydrolase | adenine + 5-S-methyl-5-thio-alpha-D-ribofuranose ⇌ 5'-S-methyl-5'-thioadenosine + H2O | intracellular | 3.2.2.16, 3.2.2.9 | O3M_20665 | -
MNXR4892_i: S-adenosylmethioninamine:putrescine 3-aminopropyltransferase | H(+) + spermidine(3+) + 5'-S-methyl-5'-thioadenosine ⇌ putrescine + S-adenosylmethioninaminium | intracellular | 2.5.1.16 | O3M_20860 | -
MNXR484_i: S-adenosyl-L-methionine carboxy-lyase [(5-deoxy-5-adenosyl)(3-aminopropyl)methylsulfonium-forming] | H(+) + S-adenosyl-L-methionine ⇌ CO(2) + S-adenosylmethioninaminium | intracellular | 4.1.1.50 | O3M_20865 | -
MNXR4895_i: S-adenosylmethioninamine:spermidine 3-aminopropyltransferase | H(+) + 5'-S-methyl-5'-thioadenosine + spermine(4+) ⇌ spermidine(3+) + S-adenosylmethioninaminium | intracellular | 2.5.1.16, 2.5.1.22 | O3M_20860 | -
MNXR1361_i: L-cystathionine L-homocysteine-lyase (deaminating; pyruvate-forming) | H2O + L-cystathionine dizwitterion ⇌ homocysteine zwitterion + NH4(+) + pyruvate | intracellular | 4.4.1.8 | O3M_03925 or O3M_12090 | -
MNXR3495_i: 5-Methyltetrahydrofolate:L-homocysteine S-methyltransferase | L-methionine zwitterion + (6S)-5,6,7,8-tetrahydrofolate ⇌ homocysteine zwitterion + 5-methyltetrahydrofolate(2-) | intracellular | 2.1.1.13, 2.1.1.14 | O3M_23705 or O3M_24630 | -
MNXR7613_i: 5-Methyltetrahydropteroyltri-L-glutamate:L-homocysteine S-methyltransferase | homocysteine zwitterion + 5-methyltetrahydropteroyltri-L-glutamate(4-) ⇌ tetrahydropteroyltri-L-glutamate(4-) + L-methionine zwitterion | intracellular | 2.1.1.14 | O3M_24630 or O3M_23705 | -
MNXR32571_i: R07396 | 4-methylthio-2-oxobutanoate + L-glutamate ⇌ 2-oxoglutarate + L-methionine zwitterion | intracellular | 2.6.1.2, 2.6.1.42, 2.6.1.5, 2.6.1.57, 2.6.1.6, 2.6.1.73 | O3M_23505 | -
MNXR3487_i: ATP:L-methionine S-adenosyltransferase | H2O + ATP + L-methionine zwitterion ⇌ diphosphate(3-) + S-adenosyl-L-methionine + phosphate | intracellular | 2.5.1.6 | O3M_04785 | -
MNXR59724_i: S-Adenosyl-L-methionine:DNA (cytosine-5-)-methyltransferase | H(+) + a DNA 5-methylcytosine + S-adenosyl-L-homocysteine ⇌ DNA-Cytosines + S-adenosyl-L-methionine | intracellular | 2.1.1.37 | O3M_09790 | -
MNXR2929_i: S-Adenosyl-L-methionine:L-homocysteine S-methyltransferase | H(+) + S-adenosyl-L-homocysteine + L-methionine zwitterion ⇌ homocysteine zwitterion + S-adenosyl-L-methionine | intracellular | 2.1.1.-, 2.1.1.10 | O3M_23705 or O3M_24630 | -
MNXR4623_i: S-(5-deoxy-D-ribos-5-yl)-L-homocysteine homocysteine-lyase [(4S)-4,5-dihydroxypentan-2,3-dione-forming] | homocysteine zwitterion + (S)-4,5-dihydroxypentane-2,3-dione ⇌ S-(5-deoxy-D-ribos-5-yl)-L-homocysteine zwitterion | intracellular | 4.4.1.21 | O3M_06165 | -
MNXR579_i: S-Adenosyl-L-homocysteine homocysteinylribohydrolase | adenine + S-(5-deoxy-D-ribos-5-yl)-L-homocysteine zwitterion ⇌ S-adenosyl-L-homocysteine + H2O | intracellular | 3.2.2.9 | O3M_20665 | -
MNXR32404_i: O4-succinyl-L-homoserine:hydrogen sulfide S-(3-amino-3-carboxypropyl)transferase | O-succinyl-L-homoserinate(1-) + hydrogen sulfide ⇌ homocysteine zwitterion + succinate(2-) | intracellular | 2.5.1.-, 2.5.1.48, 4.2.99.9 | O3M_24060 | -
MNXR14935_i: O-acetyl-L-homoserine acetate-lyase (L-homocysteine forming) | H(+) + thioredoxin + trioxidosulfanidosulfate(1-) + O-acetyl-L-homoserine zwitterion ⇌ homocysteine zwitterion + thioredoxin disulfide + acetate + HSO(3)(-) | intracellular | 2.5.1.49 | O3M_24060 | -
MNXR30965_i: O3-acetyl-L-serine:hydrogen-sulfide 2-amino-2-carboxyethyltransferase | acetate + L-cysteine zwitterion ⇌ O-acetyl-L-serine zwitterion + hydrogen sulfide | intracellular | 2.5.1.47, 2.5.1.49, 2.5.1.65, 4.2.99.8 | O3M_07350 or O3M_07380 | -
MNXR4808_i: acetyl-CoA:L-serine O-acetyltransferase | CoA + O-acetyl-L-serine zwitterion ⇌ acetyl-CoA(4-) + L-serine | intracellular | 2.3.1.30 | O3M_00820 | -
MNXR4815_i: L-Serine hydro-lyase | 2-aminoacrylic acid + H2O ⇌ L-serine | intracellular | 4.3.1.17 | O3M_03420 or O3M_05555 or O3M_10850 | -
MNXR1354_i: O3-Acetyl-L-serine acetate-lyase (adding hydrogen sulfide) | H(+) + S-sulfo-L-cysteine + acetate ⇌ trioxidosulfanidosulfate(1-) + O-acetyl-L-serine zwitterion | intracellular | 2.5.1.47, 2.5.1.48 | O3M_07350 | -
MNXR5885_i: 3-Mercaptopyruvate:cyanide sulfurtransferase | pyruvate + trioxidosulfanidosulfate(1-) ⇌ 3-mercaptopyruvate + HSO(3)(-) | intracellular | 2.8.1.2 | O3M_06855 or O3M_11155 | -
MNXR33930_i: D-cysteine sulfide-lyase (deaminating; pyruvate-forming) | H2O + D-cysteine zwitterion ⇌ H(+) + NH4(+) + pyruvate + hydrogen sulfide | intracellular | 4.4.1.15 | O3M_09995 | -
MNXR32753_i: L-Cysteine hydrogen-sulfide-lyase (deaminating; pyruvate-forming) | H2O + L-cysteine zwitterion ⇌ H(+) + NH4(+) + pyruvate + hydrogen sulfide | intracellular | 4.1.99.1, 4.4.1.1, 4.4.1.8 | O3M_03925 or O3M_12090 | -
MNXR30666_i: O-acetyl-L-homoserine:hydrogen sulfide S-(3-amino-3-carboxypropyl)transferase | O-acetyl-L-homoserine zwitterion + hydrogen sulfide ⇌ homocysteine zwitterion + acetate | intracellular | 2.5.1.49, 4.2.99.10, 4.2.99.8 | O3M_24060 | -
MNXR3488_i: O-Acetyl-L-homoserine succinate-lyase (adding cysteine) | H(+) + acetate + L-cystathionine dizwitterion ⇌ L-cysteine zwitterion + O-acetyl-L-homoserine zwitterion | intracellular | 2.5.1.48, 2.5.1.49, 4.2.99.9 | O3M_24060 | -
MNXR4843_i: O-Succinyl-L-homoserine succinate-lyase (adding cysteine) | H(+) + succinate(2-) + L-cystathionine dizwitterion ⇌ L-cysteine zwitterion + O-succinyl-L-homoserinate(1-) | intracellular | 2.5.1.48, 4.2.99.9 | O3M_24060 | -
MNXR4845_i: O-Succinyl-L-homoserine succinate-lyase (deaminating; 2-oxobutanoate-forming) | H(+) + H2O + O-succinyl-L-homoserinate(1-) ⇌ 2 H(+) + NH4(+) + 2-oxobutanoate + succinate(2-) | intracellular | 2.5.1.48, 4.2.99.9 | O3M_24060 | -
MNXR1351_i: L-Cystine L-Cysteine-lyase (deaminating) | H2O + L-cystine zwitterion ⇌ NH4(+) + pyruvate + 3-disulfanyl-L-alanine zwitterion | intracellular | 4.4.1.1, 4.4.1.8 | O3M_03925 or O3M_12090 | -
MNXR10201_i: L-Methionine:oxygen oxidoreductase (deaminating) | H2O + dioxygen + L-methionine zwitterion ⇌ NH4(+) + hydrogen peroxide + 4-methylthio-2-oxobutanoate | intracellular | 1.4.3.2 | O3M_23505 | -
MNXR949_i: Trimethylaminoacetate:L-homosysteine S-methyltransferase | homocysteine zwitterion + betaine ⇌ N,N-dimethylglycine zwitterion + L-methionine zwitterion | intracellular | 2.1.1.5 | O3M_23705 or O3M_24630 | -

Genes: O3M_21430, O3M_23665, O3M_24055, O3M_01930, O3M_23505, O3M_20665, O3M_20860, O3M_20865, O3M_23705, O3M_24630, O3M_03925, O3M_12090, O3M_04785, O3M_09790, O3M_06165, O3M_24060, O3M_07350, O3M_07380, O3M_00820, O3M_03420, O3M_05555, O3M_10850, O3M_09995, O3M_06855, O3M_11155, O3M_23735